Lactobacillus casei 5b (Tjmoutinho/Lactobacillus): Primary bile acid biosynthesis
Organism: Lacticaseibacillus casei 5b
6 reactions and 3 genes.
The model file names no subsystems; reactions are grouped by the subsystem or pathway that their identifiers have in BiGG, VMH, KEGG or MetaCyc, so a group may be only a fragment of its pathway.

1. chenodeoxycholoyltaurine amidohydrolase (rxn02796_c), EC 3.5.1.24, 3.5.1.74
   H2O + Taurochenodeoxycholate <-> Taurine + Chenodiol  (cytosol)
   Genes: 1378069_._5_._peg_._2160 or 1378069_._5_._peg_._453

2. Taurocholate amidohydrolase (rxn02015_c), EC 3.5.1.24
   H2O + Taurocholate <-> Taurine + Cholate  (cytosol)
   Genes: 1378069_._5_._peg_._2160 or 1378069_._5_._peg_._453

3. Glycocholate amidohydrolase (rxn04068_c), EC 3.5.1.24
   H2O + Glycocholate <-> Glycine + Cholate  (cytosol)
   Genes: 1378069_._5_._peg_._2160 or 1378069_._5_._peg_._453

4. Glycochenodeoxycholate amidohydrolase (rxn02795_c), EC 3.5.1.24
   H2O + Glycochenodeoxycholate <-> Glycine + Chenodiol  (cytosol)
   Genes: 1378069_._5_._peg_._2160 or 1378069_._5_._peg_._453

5. 3alpha,7alpha,12alpha-trihydroxy-5beta-cholanoyl-CoA:propanoyl-CoA C-acyltransferase (rxn02639_c), EC 2.3.1.176
   Propionyl-CoA + Choloyl-CoA <-> CoA + 3alpha,7alpha,12alpha-Trihydroxy-5beta-24-oxocholestanoyl-CoA  (cytosol)
   Genes: 1378069_._5_._peg_._1293

6. Propanoyl-CoA:acetyl-CoA C-acyltransferase (rxn14138_c), EC 2.3.1.176
   Propionyl-CoA + Chenodeoxycholoyl-CoA <-> CoA + 3alpha,7alpha-Dihydroxy-5beta-24-oxocholestanoyl-CoA  (cytosol)
   Genes: 1378069_._5_._peg_._1293

Genes: 1378069_._5_._peg_._2160, 1378069_._5_._peg_._453, 1378069_._5_._peg_._1293